Drug metabolism - cytochrome P450 in Levilactobacillus brevis
Subsystem of Lactobacillus brevis TMW 1.465 (Tjmoutinho/Lactobacillus), a genome-scale metabolic model of Levilactobacillus brevis. It holds 3 reactions and 4 genes.
The model file names no subsystems; reactions are grouped by the subsystem or pathway that their identifiers have in BiGG, VMH, KEGG or MetaCyc, so a group may be only a fragment of its pathway.

reaction | equation | compartment | EC | gene rule | PMID
4-hydroxy-5-phenyltetrahydro-1,3-oxazin-2-one:NAD+ oxidoreductase | NAD + 4-Hydroxy-5-phenyltetrahydro-1,3-oxazin-2-one <-> NADH + H+ + 5-Phenyl-1,3-oxazinane-2,4-dione | cytosol | 1.1.1.1 | 1580__SBML_DOT5SBML_DOT__peg_._1133 or 1580__SBML_DOT5SBML_DOT__peg_._1168 or 1580__SBML_DOT5SBML_DOT__peg_._1732 or 1580__SBML_DOT5SBML_DOT__peg_._1896 | -
alcophosphamide:NAD+ oxidoreductase | NADH + H+ + Aldophosphamide <-> NAD + Alcophosphamide | cytosol | 1.1.1.1 | 1580__SBML_DOT5SBML_DOT__peg_._1133 or 1580__SBML_DOT5SBML_DOT__peg_._1168 or 1580__SBML_DOT5SBML_DOT__peg_._1732 or 1580__SBML_DOT5SBML_DOT__peg_._1896 | -
2-phenyl-1,3-propanediol monocarbamate:NAD+ oxidoreductase | NAD + 2-Phenyl-1,3-propanediol monocarbamate <-> NADH + H+ + 3-Carbamoyl-2-phenylpropionaldehyde | cytosol | 1.1.1.1 | 1580__SBML_DOT5SBML_DOT__peg_._1133 or 1580__SBML_DOT5SBML_DOT__peg_._1168 or 1580__SBML_DOT5SBML_DOT__peg_._1732 or 1580__SBML_DOT5SBML_DOT__peg_._1896 | -

Genes: 1580__SBML_DOT5SBML_DOT__peg_._1133, 1580__SBML_DOT5SBML_DOT__peg_._1168, 1580__SBML_DOT5SBML_DOT__peg_._1732, 1580__SBML_DOT5SBML_DOT__peg_._1896